Fatty acid elongation in Haemophilus influenzae (strain PittEE)
Subsystem of Path2Models BMID000000142048, a genome-scale metabolic model of Haemophilus influenzae (strain PittEE). It holds 1 reaction and 6 genes.
The model assigns no subsystems; reactions are grouped by the KEGG pathway of their KEGG reaction, so a group may be only a fragment of its pathway. Arrows are two-way because the pipeline did not curate directions.

1. Palmitoyl-CoA hydrolase (MNXR1988_i), EC 3.1.2.2, 3.1.2.22
   H2O + palmitoyl-CoA <-> H(+) + palmitate + CoA  (intracellular)
   Genes: CGSHiEE_07925 or CGSHiEE_02910 or CGSHiEE_01050 or CGSHiEE_03310 or MetaCyc_GJDD_310_MONOMER or MetaCyc_GJDD_311_MONOMER